Toluene degradation in Chlamydia trachomatis serovar E (strain E/150)
Subsystem of Path2Models BMID000000142286, a genome-scale metabolic model of Chlamydia trachomatis serovar E (strain E/150). It holds 1 reaction and 1 gene.
The model assigns no subsystems; reactions are grouped by the KEGG pathway of their KEGG reaction, so a group may be only a fragment of its pathway. Arrows are two-way because the pipeline did not curate directions.

reaction | equation | compartment | EC | gene rule | PMID
Toluene,NADPH:oxogen oxidoreductase (3-hydroxylating) | H2O + 3-phenylphenol + NADP(+) ⇌ H(+) + dioxygen + NADPH + toluene | intracellular | 1.14.13.- | E150_03150 | -